Organism: Bacteroides faecis MAJ27
Category: Metabolite Pathway / Metabolic
Propagated by homology from SMP0000834

Summary
This pathway shows the biosynthesis of methionine, which is an energy-costly process. Lysine biosynthesis produces L-Aspartate-semialdehyde, which later on is catalyzed to L-homoserine by bifunctional aspartokinase (also named homoserine dehydrogenase) 1 and 2. Homoserine is then activated by O-succinylation to form O-succinyl-L-homoserine via homoserine O-succinyltransferase (metA). Combining with L-cysteine, O-succinyl-L-homoserine form L-cystathionine and succinic acid by cystathionine gamma-synthase (metB). Cleavage of L-cystathionine by cystathionine beta-lyase (metC) or Protein MalY(as ) generates two small molecules: homocysteine and 2-aminoprop-2-enoate. Methionine synthase(MetH) or 5-methyltetrahydropteroyltriglutamate--homocysteine methyltransferase(MetE) will catalyzehomocysteine to form the final product: methionine. In E.coli, MetH can only function with existence of cobalamin (Vitamin B12), which can be available in the guy; without cobalamin, MetE will not be repressed so that it will catalyze the methionine. Methionine can be transported out of cell (into periplasmic space) by leucine efflux transporter.

Pathway: Methionine Biosynthesis (SMP0393923)